Triacylglycerol Degradation TG(18:1(11Z)/18:2(9Z,12Z)/18:1(9Z)) (SMP0012950, PW013813)

Organism: Arabidopsis thaliana
Category: Metabolite Pathway / Metabolic

Summary
In higher plants, the primary seed storage reserve is triacylglycerol rather than carbohydrates. Thus, triacylglycerol degradation is an important pathway from which plants obtain energy for growth. First, triacylglycerol lipase, an enzyme localized to the oil body (storage vacuole) membrane, catalyzes the conversion of a triglyceride into a 1,2-diglyceride. Second, the predicted enzyme diglyceride lipase (coloured orange in the image) is theorized to catalyze the conversion of a 1,2-diglyceride iinto a 2-acylglycerol. Third, a 2-acylglycerol is spontaneously converted into a 1-monoglyceride. Fourth, acylhydrolase catalyzes the conversion of a 1-monoglyceride into glycerol. Fifth, glycerol kinase catalyzes the conversion of glycerol into glycerol 3-phosphate. Sixth, glycerol-3-phosphate dehydrogenase (coloured dark green in the image), localized to the mitochondrial inner membrane, catalyzes the conversion of glycerol 3-phosphate into glycerone phosphate.

Steps
1. Water + TG(18:1(11Z)/18:2(9Z,12Z)/18:1(9Z)) => DG(18:1(11Z)/18:2(9Z,12Z)/0:0) + Oleic acid + Hydrogen Ion; catalyst: triacylglycerol lipase (SDP1); EC 3.1.1.3
2. Water + DG(18:1(11Z)/18:2(9Z,12Z)/0:0) => Hydrogen Ion + MG(0:0/18:2(9Z,12Z)/0:0) + cis-Vaccenic acid; catalyst: diglyceride lipase (?); EC 3.1.1.34/3.1.1.79
3. MG(0:0/18:2(9Z,12Z)/0:0) => MG(18:2(9Z,12Z)/0:0/0:0); spontaneous
4. Water + MG(18:2(9Z,12Z)/0:0/0:0) => Glycerol + Linoleic acid + Hydrogen Ion; catalyst: acylhydrolase (DSEL); EC 3.1.1.23
5. Glycerol + Adenosine triphosphate <=> Adenosine diphosphate + Hydrogen Ion + Glycerol 3-phosphate; catalyst: glycerol kinase (NHO1); EC 2.7.1.30
6. Transport: Glycerol 3-phosphate [Cytosol] => Glycerol 3-phosphate [Mitochondrial Inner Membrane]; transporter: glycerol 3-phosphate transporter (?)
7. Glycerol 3-phosphate + an electron-transfer quinone => Glycerone phosphate + electron-transfer quinol; catalyst: glycerol-3-phosphate dehydrogenase (SDP6); EC 1.1.5.3

Linked pathways
diacylglycerol and triacylglycerol biosynthesis via TG(18:1(11Z)/18:2(9Z,12Z)/18:1(9Z))

Proteins
glycerol kinase (NHO1, Q9M8L4); acylhydrolase (DSEL, O49523); glycerol 3-phosphate transporter (?, Z0Z000); glycerol-3-phosphate dehydrogenase (SDP6, Q9SS48); diglyceride lipase (?, Z0Z000); triacylglycerol lipase (SDP1, Q9LZA6)

Metabolites
Adenosine diphosphate; Adenosine triphosphate; DG(18:1(11Z)/18:2(9Z,12Z)/0:0); Glycerol; Glycerol 3-phosphate; Glycerone phosphate; Hydrogen Ion; Linoleic acid; MG(0:0/18:2(9Z,12Z)/0:0); MG(18:2(9Z,12Z)/0:0/0:0); Oleic acid; TG(18:1(11Z)/18:2(9Z,12Z)/18:1(9Z)); Water; an electron-transfer quinone; cis-Vaccenic acid; electron-transfer quinol

References
PMID 22303259, PMID 21477884, PMID 14756771, PMID 12586344, PMID 11130712, PMID 27862469, PMID 11130713